Model Exported from COBRA Toolbox (emilpaulitz/PCM): transport
Organism: Arabidopsis thaliana
82 reactions and 20 genes.

- gamma-L-Glutamyl-L-cysteine [chloroplast] -> gamma-L-Glutamyl-L-cysteine [cytosol]. t_CLT, no gene assigned.
- Glycolate [chloroplast] <-> Glycolate [cytosol] + photorespiration exchange constraint [chloroplast]. glycolate transporter, no gene assigned.
- Glycerate [chloroplast] <-> D-glycerate [cytosol] + photorespiration exchange constraint [chloroplast]. glycerate transporter, no gene assigned.
- Maltose [chloroplast] -> Maltose [cytosol]. t_MEX, no gene assigned.
- Orthophosphate [chloroplast] + Phosphoenolpyruvate [cytosol] <-> Orthophosphate [cytosol] + Phosphoenolpyruvate [chloroplast]. t_PPT, no gene assigned.
- Orthophosphate [chloroplast] + D-Erythrose 4-phosphate [cytosol] -> Orthophosphate [cytosol] + Erythrose 4-phosphate [chloroplast]. t_XPT_E4P, no gene assigned.
- Orthophosphate [chloroplast] + D-Ribulose 5-phosphate [cytosol] -> Orthophosphate [cytosol] + Ribulose 5-phosphate [chloroplast]. t_XPT_R5P, no gene assigned.
- Orthophosphate [chloroplast] + D-Xylulose 5-phosphate [cytosol] -> Orthophosphate [cytosol] + Xylulose 5-phosphate [chloroplast]. t_XPT_X5P, no gene assigned.
- Glucose [chloroplast] -> Glucose [cytosol]. t_pGlcT, no gene assigned.
- Acetate [cytosol] <-> Acetate [chloroplast]. AC diffusion, no gene assigned.
- Adenosine 5-monophosphate [chloroplast] -> Adenosine 5-monophosphate [cytosol]. Brittle1 protein transporter, no gene assigned.
- Adenosine 5-monophosphate [chloroplast] + NAD+ [cytosol] <-> NAD+ [chloroplast] + Adenosine 5-monophosphate [cytosol]. NAD transporter, no gene assigned.
- Adenosine 5-diphosphate [chloroplast] -> Adenosine 5-diphosphate [cytosol]. Brittle1 protein transporter, no gene assigned.
- Adenosine 5-triphosphate [cytosol] + Adenosine 5-diphosphate [chloroplast] <-> Adenosine 5-triphosphate [chloroplast] + Adenosine 5-diphosphate [cytosol]. t_NTT, no gene assigned.
- Adenosine 5-triphosphate [chloroplast] -> Adenosine 5-triphosphate [cytosol]. Brittle1 protein transporter, no gene assigned.
- 3 Adenosine 5-triphosphate [cytosol] + 3 H2O, water [cytosol] -> 3 Adenosine 5-diphosphate [cytosol] + Orthophosphate [chloroplast] + 2 Orthophosphate [cytosol] + 3 H+, proton [chloroplast]. Import Pi, no gene assigned.
- Adenosine 5-diphosphate [chloroplast] + NAD+ [cytosol] <-> NAD+ [chloroplast] + Adenosine 5-diphosphate [cytosol]. NAD transporter, no gene assigned.
- H+, proton [cytosol] <-> H+, proton [chloroplast]. transport, PC, no gene assigned.
- H+, proton [cytosol] + Pyruvate [cytosol] <-> Pyruvate [chloroplast] + H+, proton [chloroplast]. Tr_Pyr_H_hc, no gene assigned.
- Pyruvate [chloroplast] + Malate [cytosol] <-> Malate [chloroplast] + Pyruvate [cytosol]. Tr_Pyr_Mal_hc, no gene assigned.
- alpha-Ketoglutarate, 2-Oxoglutarate [cytosol] + Malate [chloroplast] -> alpha-Ketoglutarate, 2-Oxoglutarate [chloroplast] + Malate [cytosol]. t_DiT1, no gene assigned.
- Glutamate [chloroplast] + Malate [cytosol] -> Glutamate [cytosol] + Malate [chloroplast]. t_DiT2, no gene assigned.
- Glutamate [cytosol] -> Glutamate [chloroplast]. Glu importer, no gene assigned.
- Oxaloacetate [cytosol] + Malate [chloroplast] -> Oxaloacetate [chloroplast] + Malate [cytosol]. t_DiT1b, no gene assigned.
- Adenosine 5-triphosphate [cytosol] + Adenosine 5-diphosphate [chloroplast] + Orthophosphate [chloroplast] -> Adenosine 5-triphosphate [chloroplast] + Adenosine 5-diphosphate [cytosol] + Orthophosphate [cytosol]. Nucleotide transporter, no gene assigned.
- N-Carbamoyl-L-aspartate [chloroplast] <-> N-Carbamoyl-L-aspartate [cytosol]. transport, CAs, no gene assigned.
- Cytidine 5-monophosphate [chloroplast] <-> Cytidine 5-monophosphate [cytosol]. transport, CMP, no gene assigned.
- CO2, carbon dioxide [cytosol] <-> CO2, carbon dioxide [chloroplast]. CO2 diffusion, no gene assigned.
- CoA [cytosol] <-> CoA [chloroplast]. transport, Coenzyme-A, no gene assigned.
- Cytidine triphosphate [cytosol] <-> Cytidine triphosphate [chloroplast]. transport, CTP, no gene assigned.
- Fumarate [chloroplast] -> Fumarate [cytosol]. Fum exporter, no gene assigned.
- Guanosine diphosphate [cytosol] <-> Guanosine diphosphate [chloroplast]. transport, GDP, no gene assigned.
- Orthophosphate [chloroplast] + beta-D-glucose 6-phosphate [cytosol] -> Orthophosphate [cytosol] + beta-D-glucose 6-phosphate [chloroplast]. G6P exporter, no gene assigned.
- Guanosine triphosphate [cytosol] <-> Guanosine triphosphate [chloroplast]. transport, GTP, no gene assigned.
- H2O, water [cytosol] <-> H2O, water [chloroplast]. H2O diffusion, no gene assigned.
- Hydrosulfide [cytosol] <-> Hydrosulfide [chloroplast]. H2S diffusion, no gene assigned.
- Homocysteine [chloroplast] -> Homocysteine [cytosol]. H-Cys exporter, no gene assigned.
- 3-Methyl-2-oxobutanoate [chloroplast] <-> 3-Methyl-2-oxobutanoate [cytosol]. transport, MOB, no gene assigned.
- Nicotinic acid ribonucleotide [chloroplast] <-> Nicotinic acid ribonucleotide [cytosol]. transport, NAR, no gene assigned.
- NAD+ [cytosol] <-> NAD+ [chloroplast]. NAD transporter, no gene assigned.
- Nitrite [cytosol] -> Nitrite [chloroplast]. NO2 transporter, no gene assigned.
- O2, oxygen [cytosol] <-> O2, oxygen [chloroplast]. O2 diffusion, no gene assigned.
- Phenylalanine [chloroplast] -> Phenylalanine [cytosol]. Phe exporter, no gene assigned.
- D-Ribose [cytosol] -> D-Ribose [chloroplast]. Polyol transporter 5, no gene assigned.
- 5-Phosphoribosyl 1-pyrophosphate [chloroplast] -> 5-Phosphoribosyl 1-pyrophosphate [cytosol]. PRPP exporter, no gene assigned.
- Serine [chloroplast] -> Serine [cytosol]. Ser exporter, no gene assigned.
- Sulfate [cytosol] <-> Sulfate [chloroplast]. SO4 diffusion, no gene assigned.
- Orthophosphate [cytosol] + Glyceraldehyde 3-phosphate [chloroplast] <-> Orthophosphate [chloroplast] + Glyceraldehyde 3-phosphate [cytosol]. TP/Pi translocator, no gene assigned.
- Orthophosphate [cytosol] + Dihydroxyacetone phosphate [chloroplast] <-> Orthophosphate [chloroplast] + Dihydroxyacetone phosphate [cytosol]. TP/Pi translocator, no gene assigned.
- H+, proton [cytosol] + Uracil [cytosol] -> H+, proton [chloroplast] + Uracil [chloroplast]. transport, Uracil, encoded by lcl_NC_003076.8_prot_NP_568122.2_468.
- (R)-N6-dihydrolipoyl-L-lysyl-(protein) [cytosol] <-> (R)-N6-dihydrolipoyl-L-lysyl-(protein) [chloroplast]. transport, dAD, no gene assigned.
- Shikimate [chloroplast] <-> Shikimate [cytosol]. transport, SA, no gene assigned.
- Lysine [chloroplast] -> Lysine [cytosol]. Lys exporter, no gene assigned.
- [FA0705] CoA 16:0 [Palmitoyl-CoA] [outerChloroplastEnvelopeMembrane] -> [FA0705] CoA 16:0 [Palmitoyl-CoA] [cytosol]. ABC Acyl Transporter D family member 2, chloroplastic, encoded by lcl_NC_003070.9_prot_NP_175837.2_8016.
- [FA0705] CoA 18:0 [Stearoyl-CoA] [outerChloroplastEnvelopeMembrane] -> [FA0705] CoA 18:0 [Stearoyl-CoA] [cytosol]. ABC Acyl Transporter D family member 2, chloroplastic, encoded by lcl_NC_003070.9_prot_NP_175837.2_8016.
- [FA0705] CoA 18:1(9Z) [Oleoyl-CoA] [outerChloroplastEnvelopeMembrane] -> [FA0705] CoA 18:1(9Z) [Oleoyl-CoA] [cytosol]. ABC Acyl Transporter D family member 2, chloroplastic, encoded by lcl_NC_003070.9_prot_NP_175837.2_8016.
- [FA0101] FA 16:0 [chloroplast] -> [FA0101] FA 16:0 [outerChloroplastEnvelopeMembrane]. protein FATTY ACID EXPORT 1, chloroplastic, encoded by lcl_NC_003074.8_prot_NP_567046.1_8291.
- [FA0101] FA 18:0 [chloroplast] -> [FA0101] FA 18:0 [outerChloroplastEnvelopeMembrane]. protein FATTY ACID EXPORT 1, chloroplastic, encoded by lcl_NC_003074.8_prot_NP_567046.1_8291.
- [FA0101] FA 18:1(9Z) [chloroplast] -> [FA0101] FA 18:1(9Z) [outerChloroplastEnvelopeMembrane]. Protein FATTY ACID EXPORT 1, chloroplastic, encoded by lcl_NC_003074.8_prot_NP_567046.1_8291.
- [GP0101] PC(16:0/18:2(9Z,12Z)) [cytosol] <-> [GP0101] PC(16:0/18:2(9Z,12Z)) [outerChloroplastEnvelopeMembrane]. transport, PC, no gene assigned.
- [GP0101] PC(18:1(9Z)_18:2(9Z,12Z)) [cytosol] <-> [GP0101] PC(18:1(9Z)_18:2(9Z,12Z)) [outerChloroplastEnvelopeMembrane]. transport, PC, no gene assigned.
- [GP0101] PC(18:2(9Z,12Z)/18:2(9Z,12Z)) [cytosol] <-> [GP0101] PC(18:2(9Z,12Z)/18:2(9Z,12Z)) [outerChloroplastEnvelopeMembrane]. transport, PC, no gene assigned.
- [GP1001] PA(16:0/18:2(9Z,12Z)), eukaryotic [outerChloroplastEnvelopeMembrane] -> [GP1001] PA(16:0/18:2(9Z,12Z)), eukaryotic [chloroplastMembrane]. transport, PA, encoded by (lcl_NC_003070.9_prot_NP_001322720.1_3753 or lcl_NC_003070.9_prot_NP_001322721.1_3754 or lcl_NC_003070.9_prot_NP_001322722.1_3752 or lcl_NC_003070.9_prot_NP_173410.1_3755 or lcl_NC_003070.9_prot_NP_973868.1_3756 or lcl_NC_003070.9_prot_NP_973869.1_3757) and (lcl_NC_003070.9_prot_NP_001031097.1_5046 or lcl_NC_003070.9_prot_NP_683330.1_5045) and lcl_NC_003070.9_prot_NP_564850.1_9796 and (lcl_NC_003074.8_prot_NP_566296.1_1225 or lcl_NC_003074.8_prot_NP_974244.1_1226) and (lcl_NC_003074.8_prot_NP_001319601.1_3830 or lcl_NC_003074.8_prot_NP_566659.1_3829 or lcl_NC_003074.8_prot_NP_974345.1_3831).
- [GP1001] PA(18:1(9Z)_18:2(9Z,12Z)) [outerChloroplastEnvelopeMembrane] -> [GP1001] PA(18:1(9Z)_18:2(9Z,12Z)) [chloroplastMembrane]. transport, PA, encoded by (lcl_NC_003070.9_prot_NP_001322720.1_3753 or lcl_NC_003070.9_prot_NP_001322721.1_3754 or lcl_NC_003070.9_prot_NP_001322722.1_3752 or lcl_NC_003070.9_prot_NP_173410.1_3755 or lcl_NC_003070.9_prot_NP_973868.1_3756 or lcl_NC_003070.9_prot_NP_973869.1_3757) and (lcl_NC_003070.9_prot_NP_001031097.1_5046 or lcl_NC_003070.9_prot_NP_683330.1_5045) and lcl_NC_003070.9_prot_NP_564850.1_9796 and (lcl_NC_003074.8_prot_NP_566296.1_1225 or lcl_NC_003074.8_prot_NP_974244.1_1226) and (lcl_NC_003074.8_prot_NP_001319601.1_3830 or lcl_NC_003074.8_prot_NP_566659.1_3829 or lcl_NC_003074.8_prot_NP_974345.1_3831).
- [GP1001] PA(18:2(9Z,12Z)/18:2(9Z,12Z)) [outerChloroplastEnvelopeMembrane] -> [GP1001] PA(18:2(9Z,12Z)/18:2(9Z,12Z)) [chloroplastMembrane]. transport, PA, encoded by (lcl_NC_003070.9_prot_NP_001322720.1_3753 or lcl_NC_003070.9_prot_NP_001322721.1_3754 or lcl_NC_003070.9_prot_NP_001322722.1_3752 or lcl_NC_003070.9_prot_NP_173410.1_3755 or lcl_NC_003070.9_prot_NP_973868.1_3756 or lcl_NC_003070.9_prot_NP_973869.1_3757) and (lcl_NC_003070.9_prot_NP_001031097.1_5046 or lcl_NC_003070.9_prot_NP_683330.1_5045) and lcl_NC_003070.9_prot_NP_564850.1_9796 and (lcl_NC_003074.8_prot_NP_566296.1_1225 or lcl_NC_003074.8_prot_NP_974244.1_1226) and (lcl_NC_003074.8_prot_NP_001319601.1_3830 or lcl_NC_003074.8_prot_NP_566659.1_3829 or lcl_NC_003074.8_prot_NP_974345.1_3831).
- [FA0705] CoA 18:2(9Z,12Z) [Linoleoyl-CoA] [chloroplastMembrane] -> [FA0705] CoA 18:2(9Z,12Z) [Linoleoyl-CoA] [cytosol]. fatty acid binding proteins, encoded by lcl_NC_003070.9_prot_NP_175837.2_8016.
- [FA0705] CoA 18:3(9Z,12Z,15Z) [Linolenoyl-CoA] [chloroplastMembrane] -> [FA0705] CoA 18:3(9Z,12Z,15Z) [Linolenoyl-CoA] [cytosol]. fatty acid binding proteins, encoded by lcl_NC_003070.9_prot_NP_175837.2_8016.
- 3-beta-D-Galactosyl-sn-glycerol [chloroplast] <-> 3-beta-D-Galactosyl-sn-glycerol [cytosol]. transport, beta-GG, no gene assigned.
- [FA0201] FA 18:4;O [(15Z)-12-Oxophyto-10,15-dienoate] [chloroplastMembrane] <-> [FA0201] FA 18:4;O [(15Z)-12-Oxophyto-10,15-dienoate] [cytosol]. transport, OPDA, no gene assigned.
- tRNA(Glu) [cytosol] <-> tRNA(Glu) [chloroplast]. transport, tRNA, no gene assigned.
- S-Adenosylmethionine [chloroplast] + Adenosylhomocysteine [cytosol] <-> Adenosylhomocysteine [chloroplast] + S-Adenosylmethionine [cytosol]. adomet / adohcy exchange, encoded by lcl_NC_003075.7_prot_NP_001190968.1_7312 or lcl_NC_003075.7_prot_NP_001328265.1_7310 or lcl_NC_003075.7_prot_NP_568060.1_7311. see doi.org/10.1104/pp.106.086975 , doi.org/10.3389/fpls.2021.643403
- Ammonia [cytosol] -> Ammonia [chloroplast]. Ammonia transporter, no gene assigned.
- Xanthoxin [chloroplast] -> Xanthoxin [cytosol]. Xanthoxin transporter, precursor for ABA production, no gene assigned.
- 4-Aminobenzoate; p-ABA [chloroplast] -> 4-Aminobenzoate; p-ABA [cytosol] + THF biosynthesis ex-/import constraint [chloroplast]. p-ABA transporter, precursor for THF production, no gene assigned.
- 5,6,7,8-Tetrahydrofolate [cytosol] + THF biosynthesis ex-/import constraint [chloroplast] <-> 5,6,7,8-Tetrahydrofolate [chloroplast]. Tr_THF, no gene assigned.
- trans-Zeatin riboside [chloroplast] -> trans-Zeatin riboside [cytosol]. trans-zeatin riboside transporter, precursor for zeatin/cytokininin production, no gene assigned.
- Riboflavin [chloroplast] -> Riboflavin [cytosol]. riboflavin transporter, no gene assigned. Riboflavin produced in chloroplasts and metabolized in plastid, cytosol, mitochondrion according to Sandoval et al 2008 ( 10.1074/jbc.M803416200 )
- 2-Oxoglutaramate [cytosol] -> 2-Oxoglutaramate [chloroplast]. 2-Oxoglutaramate transporter, no gene assigned.
- 2-Oxosuccinamate [cytosol] -> 2-Oxosuccinamate [chloroplast]. 2-Oxosuccinamate transporter, no gene assigned.
- Orthophosphate [cytosol] + Dihydroxyacetone phosphate [chloroplast] + 3-Phosphoglycerate [cytosol] -> Orthophosphate [chloroplast] + Dihydroxyacetone phosphate [cytosol] + 3-Phosphoglycerate [chloroplast]. t TPT DAP, no gene assigned.
- Orthophosphate [cytosol] + 3-Phosphoglycerate [chloroplast] <-> Orthophosphate [chloroplast] + 3-Phosphoglycerate [cytosol]. TP/Pi translocator, no gene assigned.
- Orthophosphate [cytosol] + Glyceraldehyde 3-phosphate [chloroplast] + 3-Phosphoglycerate [cytosol] -> Orthophosphate [chloroplast] + Glyceraldehyde 3-phosphate [cytosol] + 3-Phosphoglycerate [chloroplast]. t TPT G3P, no gene assigned.